Sulfoquinovose metabolism - Escherichia coli APEC O1 (APEC)
KEGG pathway ecv00566
Organism: Escherichia coli APEC O1 (APEC) (Prokaryotes > Bacteria > Enterobacteria > Escherichia)
Genes are placed on KEGG's reference pathway by orthology. The organism may not use every step.

Sulfoquinovose degradation, sulfoglycolytic Embden-Meyerhof pathway, beta-sulfoquinovose => (S)-DHPS (module M01049, partly present):
1) 6-Sulfo-beta-D-quinovose => 6-Deoxy-6-sulfo-D-fructose. Reaction R10765. No gene is listed for this step.
2) 6-Deoxy-6-sulfo-D-fructose => 6-Deoxy-6-sulfo-D-fructose 1-phosphate. ATP + 6-Deoxy-6-sulfo-D-fructose <=> ADP + 6-Deoxy-6-sulfo-D-fructose 1-phosphate (R10970, EC 2.7.1.184). Catalysed by sulfofructose kinase: APECO1_2589.
3) 6-Deoxy-6-sulfo-D-fructose 1-phosphate => (2S)-3-Sulfolactaldehyde. 6-Deoxy-6-sulfo-D-fructose 1-phosphate <=> Glycerone phosphate + (2S)-3-Sulfolactaldehyde (R10760, EC 4.1.2.57). Catalysed by sulfofructosephosphate aldolase: APECO1_2587.
4) (2S)-3-Sulfolactaldehyde => (2S)-2,3-Dihydroxypropane-1-sulfonate. (2S)-2,3-Dihydroxypropane-1-sulfonate + NAD+ <=> (2S)-3-Sulfolactaldehyde + NADH + H+ (R10719, EC 1.1.1.373). Catalysed by 4-hydroxybutyrate dehydrogenase / sulfolactaldehyde 3-reductase: APECO1_2588.

Further reactions:
* (2R)-3-Sulfolactate <=> 3-Sulfopyruvate. (2R)-3-Sulfolactate + NAD+ <=> 3-Sulfopyruvate + NADH + H+ (R07136, EC 1.1.1.37). Catalysed by malate dehydrogenase: mdh (APECO1_3208).
